# Chlorocyclohexane and chlorobenzene degradation - Mycobacterium intracellulare subsp. intracellulare
KEGG pathway mid00361
Organism: Mycobacterium intracellulare subsp. intracellulare (Prokaryotes > Bacteria > Actinomycetota > Mycobacterium)
The steps and any description are KEGG's general ones. This genome's genes are matched to them by orthology.
Class: Metabolism > Xenobiotics biodegradation and metabolism

Reactions:
* 1,3,4,6-Tetrachloro-1,4-cyclohexadiene => 2,4,5-Trichloro-2,5-cyclohexadiene-1-ol. 1,3,4,6-Tetrachloro-1,4-cyclohexadiene + H2O <=> 2,4,5-Trichloro-2,5-cyclohexadiene-1-ol + Hydrochloric acid (R05369, EC 3.8.1.5). Catalysed by haloalkane dehalogenase: MIP_00675, MIP_02959.
* 2,4,5-Trichloro-2,5-cyclohexadiene-1-ol => 2,5-Dichloro-2,5-cyclohexadiene-1,4-diol. 2,4,5-Trichloro-2,5-cyclohexadiene-1-ol + H2O <=> 2,5-Dichloro-2,5-cyclohexadiene-1,4-diol + Hydrochloric acid (R05370, EC 3.8.1.5). Catalysed by haloalkane dehalogenase: MIP_00675, MIP_02959.
* 2,5-Dichloro-carboxymethylenebut-2-en-4-olide => 2,5-Dichloro-4-oxohex-2-enedioate. 2,5-Dichloro-carboxymethylenebut-2-en-4-olide + H2O <=> 2,5-Dichloro-4-oxohex-2-enedioate (R06835, EC 3.1.1.45). Catalysed by carboxymethylenebutenolidase: MIP_03367, MIP_05237.
* Chloroacetic acid => Glycolate. Chloroacetic acid + H2O <=> Glycolate + Hydrochloric acid (R05287, EC 3.8.1.2). Catalysed by 2-haloacid dehalogenase: MIP_01134, MIP_00416.
* cis-2-Chloro-4-carboxymethylenebut-2-en-1,4-olide => 2-Chloromaleylacetate. cis-2-Chloro-4-carboxymethylenebut-2-en-1,4-olide + H2O <=> 2-Chloromaleylacetate (R05511, EC 3.1.1.45). Catalysed by carboxymethylenebutenolidase: MIP_03367, MIP_05237.
* trans-4-Carboxymethylenebut-2-en-4-olide => 2-Maleylacetate. trans-4-Carboxymethylenebut-2-en-4-olide + H2O <=> 2-Maleylacetate (R06838, EC 3.1.1.45). Catalysed by carboxymethylenebutenolidase: MIP_03367, MIP_05237.
* cis-4-Carboxymethylenebut-2-en-4-olide => 2-Maleylacetate. cis-4-Carboxymethylenebut-2-en-4-olide + H2O <=> 2-Maleylacetate (R03893, EC 3.1.1.45). Catalysed by carboxymethylenebutenolidase: MIP_03367, MIP_05237.
* Protoanemonin => cis-Acetylacrylate. Protoanemonin + H2O <=> cis-Acetylacrylate (R05510, EC 3.1.1.45). Catalysed by carboxymethylenebutenolidase: MIP_03367, MIP_05237.
* 4-Chlorocatechol => 5-Chloro-2-hydroxymuconic semialdehyde. 4-Chlorocatechol + Oxygen <=> 5-Chloro-2-hydroxymuconic semialdehyde (R05406, EC 1.13.11.2). Catalysed by catechol 2,3-dioxygenase: MIP_00172.
* beta-1,2,3,4,5,6-Hexachlorocyclohexane => beta-2,3,4,5,6-Pentachlorocyclohexanol. beta-1,2,3,4,5,6-Hexachlorocyclohexane + H2O <=> beta-2,3,4,5,6-Pentachlorocyclohexanol + Hydrochloric acid (R07669, EC 3.8.1.5). Catalysed by haloalkane dehalogenase: MIP_00675, MIP_02959.
* beta-2,3,4,5,6-Pentachlorocyclohexanol => beta-2,3,5,6-Tetrachloro-1,4-cyclohexanediol. beta-2,3,4,5,6-Pentachlorocyclohexanol + H2O <=> beta-2,3,5,6-Tetrachloro-1,4-cyclohexanediol + Hydrochloric acid (R07670, EC 3.8.1.5). Catalysed by haloalkane dehalogenase: MIP_00675, MIP_02959.
* 2,3,5-Trichlorodienelactone => 2,3,5-Trichloromaleylacetate. 2,3,5-Trichlorodienelactone + H2O <=> 2,3,5-Trichloromaleylacetate (R09136, EC 3.1.1.45). Catalysed by carboxymethylenebutenolidase: MIP_03367, MIP_05237.
